One subsystem of 2807624.3 (emmamglass/PATHGENN), a genome-scale metabolic model of Staphylococcus sp. SM9054: 28 reactions and 35 genes.
The model file names no subsystems; reactions are grouped by the subsystem or pathway that their identifiers have in BiGG, VMH, KEGG or MetaCyc, so a group may be only a fragment of its pathway.
Gene identifiers with a prefix, such as bco:Bcell_3360, appear to be sequence matches in KEGG and can belong to other species.

1. R09800, EC 3.5.4.44
   Ectoine + H2O <-> (2S)-2-acetamido-4-aminobutanoate  (cytosol)
   Genes: bco:Bcell_3360 or bfd:NCTC4823_03387

2. L-Serine Ammonia-Lyase, EC 4.2.1.13, 4.3.1.17, 4.3.1.19
   L-Serine -> NH3 + Pyruvate  (cytosol)
   Genes: pbf:CFX0092_A0351 or sam:MW1327 or sah:SaurJH1_2135 or sau:SA2318 or sau:SA2319

3. Serine--Pyruvate Aminotransferase, EC 2.6.1.51
   Pyruvate + L-Serine <-> L-Alanine + Hydroxypyruvate  (cytosol)
   Genes: zdf:AN401_02935

4. D-Glycerate Dehydrogenase, EC 1.1.1.79, 1.1.1.81
   NADP + Glycerate <-> Hydroxypyruvate + NADPH + H+  (cytosol)
   Genes: bpf:BpOF4_16080

5. D-Glycerate Dehydrogenase, EC 1.1.1.26, 1.1.1.29, 1.1.1.81
   NAD + Glycerate <-> NADH + H+ + Hydroxypyruvate  (cytosol)
   Genes: bpf:BpOF4_16080 or sav:SAV0930 or sam:MW2224

6. Serine--Glyoxylate Aminotransferase, EC 2.6.1.45
   Glyoxalate + L-Serine <-> Glycine + Hydroxypyruvate  (cytosol)
   Genes: zdf:AN401_02935

7. Rxn0-5234.M.Chlamyexp.L-Allo-Threonine, EC 4.1.2.48, 4.1.2.49, 4.1.2.5
   L-Allothreonine <-> Glycine + Acetaldehyde  (cytosol)
   Genes: sam:MW1203

8. Threonine Aldolase, EC 4.1.2.5
   L-Threonine <-> Glycine + Acetaldehyde  (cytosol)
   Genes: sam:MW1203

9. Glycine-Cleavage Complex (Lipoylprotein), Mitochondrial, EC 1.4.4.2
   Glycine + H+ + Lipoylprotein <-> S-Aminomethyldihydrolipoylprotein + CO2  (cytosol)
   Genes: sau:SA1366 or sau:SA1365

10. S-Aminomethyldihydrolipoylprotein:(6S)-Tetrahydrofolate Aminomethyltransferase (Ammonia-Forming), EC 2.1.2.10
   Tetrahydrofolate + S-Aminomethyldihydrolipoylprotein <-> NH3 + 5-10-Methylenetetrahydrofolate + Dihydrolipolprotein  (cytosol)
   Genes: sau:SA1367

11. 5,10-Methylenetetrahydrofolate:glycine hydroxymethyltransferase, EC 2.1.2.1
   L-Serine + Tetrahydrofolate <-> H2O + Glycine + 5-10-Methylenetetrahydrofolate  (cytosol)
   Genes: sau:SA1915

12. Glycine Transaminase, EC 2.6.1.4, 2.6.1.44
   L-Glutamate + Glyoxalate <-> 2-Oxoglutarate + Glycine  (cytosol)
   Genes: zdf:AN401_02935

13. Acetyl-Coa:Glycine C-Acetyltransferase, EC 2.3.1.29
   Acetyl-CoA + Glycine <-> L-2-Amino-acetoacetate + CoA  (cytosol)
   Genes: sah:SaurJH1_0587

14. L-Threonine:NAD+ oxidoreductase, EC 1.1.1.103
   NAD + L-Threonine <-> NADH + H+ + L-2-Amino-acetoacetate  (cytosol)
   Genes: spib:G8759_17270

15. dihydrolipoylprotein:NAD+ oxidoreductase, EC 1.8.1.4
   Dihydrolipolprotein + NAD <-> Lipoylprotein + NADH + H+  (cytosol)
   Genes: sau:SA0946 or grc:GI584_10235 or sau:SA1349

16. Phosphoglycerate Dehydrogenase, EC 1.1.1.95
   3-Phosphoglycerate + NAD <-> 3-Phosphonooxypyruvate + NADH + H+  (cytosol)
   Genes: sar:SAR1801

17. Tryptophan Synthase, EC 4.2.1.20
   L-Serine + Indoleglycerol phosphate <-> H2O + L-Tryptophan + Glyceraldehyde3-phosphate  (cytosol)
   Genes: sau:SA1204 or sau:SA1205

18. ATP:L-homoserine O-phosphotransferase, EC 2.7.1.39
   L-Homoserine + ATP -> O-Phospho-L-homoserine + ADP + H+  (cytosol)
   Genes: sam:MW1217

19. O-Phospho-L-homoserine phospho-lyase (adding water), EC 4.2.3.1, 4.2.99.2
   H2O + O-Phospho-L-homoserine -> Phosphate + L-Threonine  (cytosol)
   Genes: cfm:BJL90_20215 or sam:MW1216

20. L-serine dehydratase, EC 4.3.1.19
   L-Threonine -> 2-Oxobutyrate + NH3  (cytosol)
   Genes: pbf:CFX0092_A0351 or sam:MW1327 or sah:SaurJH1_2135

21. Cystathionine gamma-lyase, EC 4.4.1.1
   Cystathionine + H2O -> NH3 + L-Cysteine + 2-Oxobutyrate  (cytosol)
   Genes: sac:SACOL0503

22. Aspartate Kinase, EC 2.7.2.4
   ATP + L-Aspartate <-> ADP + 4-Phospho-L-aspartate  (cytosol)
   Genes: sao:SAOUHSC_01394 or sau:SA1163

23. Aspartate-Semialdehyde Dehydrogenase, EC 1.2.1.11
   4-Phospho-L-aspartate + NADPH + H+ <-> L-Aspartate4-semialdehyde + NADP + Phosphate  (cytosol)
   Genes: kci:CKCE_0405 or sac:SACOL1429

24. Homoserine Dehydrogenase, EC 1.1.1.3
   NAD + L-Homoserine <-> NADH + H+ + L-Aspartate4-semialdehyde  (cytosol)
   Genes: sam:MW1215

25. Homoserine Dehydrogenase, EC 1.1.1.3
   NADP + L-Homoserine <-> NADPH + H+ + L-Aspartate4-semialdehyde  (cytosol)
   Genes: sam:MW1215

26. Betaine-Aldehyde Dehydrogenase, EC 1.2.1.8
   Betaine aldehyde + H2O + NAD <-> BET + NADH + 2 H+  (cytosol)
   Genes: suz:MS7_2617

27. P-Cumic Alcohol:Nadp+ Oxidoreductase, EC 1.2.1.8
   H2O + NADP + Betaine aldehyde <-> NADPH + 2 H+ + BET  (cytosol)
   Genes: suz:MS7_2617

28. Creatine amidinohydrolase, EC 3.5.3.3
   Creatine + H2O -> Sarcosine + Urea  (cytosol)
   Genes: mamo:A6B35_32655

Genes: bco:Bcell_3360, bfd:NCTC4823_03387, pbf:CFX0092_A0351, sam:MW1327, sah:SaurJH1_2135, sau:SA2318, sau:SA2319, kci:CKCE_0405, sac:SACOL1429, sau:SA0946, grc:GI584_10235, sau:SA1349, sar:SAR1801, sau:SA1204, sau:SA1205, sam:MW1217, sac:SACOL0503, sam:MW1203, cfm:BJL90_20215, sam:MW1216, sau:SA1366, sau:SA1365, sao:SAOUHSC_01394, sau:SA1163, bpf:BpOF4_16080, sav:SAV0930, sam:MW2224, zdf:AN401_02935, sah:SaurJH1_0587, suz:MS7_2617, sau:SA1915, sam:MW1215, sau:SA1367, mamo:A6B35_32655, spib:G8759_17270

Subsystem: Glycine, serine and threonine metabolism